One subsystem of 1349.246 (emmamglass/ProbioticsAndWomensHealth), a genome-scale metabolic model of Streptococcus uberis: 4 reactions and 6 genes.
The model file names no subsystems; reactions are grouped by the subsystem or pathway that their identifiers have in BiGG, VMH, KEGG or MetaCyc, so a group may be only a fragment of its pathway.
The model names genes by KEGG entries, such as dfe:Dfer_4956. These are probably homologs, not this organism's own genes.

1. scyllo-inositol:NADP+ oxidoreductase, EC 1.1.1.-, 1.1.1.371
   NADP + scyllo-Inositol <=> NADPH + 2-Inosose + H+  (cytosol)
   Genes: dfe:Dfer_4956 or sub:SUB0466 or sub:SUB0172 or apor:DDU33_07000

2. 2,4,6/3,5-pentahydroxycyclohexanone 2-isomerase, EC 5.3.99.-, 5.3.99.11
   (2R,3R,4S,5S,6R)-2,3,4,5,6-pentahydroxycyclohexanone <=> 2-Inosose  (cytosol)
   Genes: acac:EYQ97_11955

3. 1D-myo-Inositol 1-phosphate phosphohydrolase, EC 3.1.3.25
   Inositol 1-phosphate + H2O => L-Inositol + Phosphate  (cytosol)
   Genes: sub:SUB0966

4. 1D-myo-Inositol 4-phosphate phosphohydrolase, EC 3.1.3.25
   Inositol 4-phosphate + H2O => Phosphate + L-Inositol  (cytosol)
   Genes: sub:SUB0966

Genes: dfe:Dfer_4956, sub:SUB0466, sub:SUB0172, apor:DDU33_07000, acac:EYQ97_11955, sub:SUB0966

Subsystem: Inositol phosphate metabolism